AGORA2 Staphylococcus aureus M0547: Folate metabolism
Organism: Staphylococcus aureus M0547
24 reactions and 18 genes.

- chorismate + L-glutamine => 4-amino-4-deoxychorismate + L-glutamate in the cytosol. 4-amino-4-deoxychorismate synthase (EC 2.6.1.85), encoded by 1158686.3.1454_21.peg or 1158686.3.1455_22.peg.
- 4-amino-4-deoxychorismate => 4-Aminobenzoate + H+ + Pyruvate in the cytosol. 4-aminobenzoate synthase (EC 4.1.3.38), encoded by 1158686.3.1455_22.peg or 1158686.3.1456.peg.
- 2-Amino-4-hydroxy-6-hydroxymethyl-7,8-dihydropteridine + 4-Aminobenzoate => Dihydropteroate + H2O in the cytosol. dihydropteroate synthase (EC 2.5.1.15), encoded by U1U_RS10325.
- ATP + Dihydropteroate + L-glutamate => ADP + 7,8-Dihydrofolate + H+ + phosphate in the cytosol. dihydrofolate synthase (EC 6.3.2.12), encoded by 1158686.3.2458_11_19.peg.
- 7,8-Dihydrofolate + NADP+ <=> Folate + NADPH in the cytosol. dihydrofolate reductase (EC 1.5.1.3), encoded by U1U_RS14890.
- 7,8-Dihydrofolate + H+ + NADPH <=> NADP+ + 5,6,7,8-Tetrahydrofolate in the cytosol. Dihydrofolate Reductase (EC 1.5.1.3), encoded by 1158686.3.2163_12.peg.
- ATP + L-glutamate + 5,6,7,8-Tetrahydrofolate => ADP + H+ + phosphate + Tetrahydrofolyl-[Glu](2) in the cytosol. TetrahydrofolateL-glutamate gamma-ligase (ADP-forming) (EC 6.3.2.17), encoded by 1158686.3.2458_11_19.peg.
- ATP + Formate + 5,6,7,8-Tetrahydrofolate => 10-Formyltetrahydrofolate + ADP + phosphate in the cytosol. Formate-Tetrahydrofolate Ligase (EC 6.3.2.17), encoded by U1U_RS16660.
- 10-Formyltetrahydrofolate + ATP + 4 L-glutamate => 10-formyltetrahydrofolate-[Glu](5) + ADP + 3 H2O + H+ + phosphate in the cytosol. Folylpolyglutamate Synthetase (10Fthf) (EC 6.3.2.17), encoded by U1U_RS16325 and U1U_RS16325.
- H2O + 5,10-Methenyltetrahydrofolate <=> 10-Formyltetrahydrofolate + H+ in the cytosol. Methenyltetrahydrofolate Cyclohydrolase (EC 3.5.4.9), encoded by U1U_RS16660 or (U1U_RS13000 and U1U_RS13000).
- 2-Amino-4-hydroxy-6-hydroxymethyl-7,8-dihydropteridine diphosphate + 4-Aminobenzoate => Dihydropteroate + Diphosphate in the cytosol. dihydropteroate synthase (EC 2.5.1.15), encoded by 1158686.3.1255.peg.
- 7,8-dihydroneopterin 3-triphosphate(4-) + 3 H2O => Dihydroneopterin + 2 H+ + 3 phosphate in the cytosol. alkaline phosphatase (Dihydroneopterin) (EC 3.1.3.1), encoded by U1U_RS07515.
- Dihydroneopterin => 2-Amino-4-hydroxy-6-hydroxymethyl-7,8-dihydropteridine + glycolaldehyde in the cytosol. dihydroneopterin aldolase (EC 4.1.2.25), encoded by 1158686.3.1256_7.peg.
- 2-Amino-4-hydroxy-6-hydroxymethyl-7,8-dihydropteridine + ATP => 2-Amino-4-hydroxy-6-hydroxymethyl-7,8-dihydropteridine diphosphate + AMP + H+ in the cytosol. 2-amino-4-hydroxy-6-hydroxymethyldihydropteridine diphosphokinase (EC 2.7.6.3), encoded by 1158686.3.1257.peg.
- meso-2,6-Diaminoheptanedioate + H2O + NADP+ <=> H+ + L-2-Amino-6-oxopimelate + NADPH + Ammonium in the cytosol. Meso-diaminopimelate D-dehydrogenase (EC 1.4.1.16), encoded by 1158686.3.2138.peg.
- 7,8-dihydroneopterin 3-triphosphate(4-) + H2O => Dihydroneopterin monophosphate + H+ + Diphosphate in the cytosol. Dihydroneopterin triphosphate pyrophosphatase (EC 3.6.1.-), no gene assigned.
- Dihydroneopterin monophosphate + H2O => Dihydroneopterin + phosphate in the cytosol. Dihydroneopterin monophosphate dephosphorylase (EC 3.6.1.-), no gene assigned.
- 5-formyltetrahydrofolate(2-) + ATP => ADP + 5,10-Methenyltetrahydrofolate + phosphate in the cytosol. 5-Formethyltetrahydrofolate Cyclo-Ligase (EC 6.3.3.2), encoded by U1U_RS15810.
- 5,10-Methylenetetrahydrofolate + NADP+ <=> 5,10-Methenyltetrahydrofolate + NADPH in the cytosol. Methylenetetrahydrofolate Dehydrogenase (NADP) (EC 1.5.1.5), encoded by U1U_RS13000 and U1U_RS13000.
- 5-Methyltetrahydrofolate + NADP+ <=> 2 H+ + 5,10-Methylenetetrahydrofolate + NADPH in the cytosol. methylenetetrahydrofolate reductase NADPH2 (EC 1.5.1.20), encoded by U1U_RS09640.
- GTP + H2O => Formamidopyrimidine nucleoside triphosphate in the cytosol. GTP 7, 8-8, 9-Dihydrolase (EC 3.5.4.16), encoded by U1U_RS10650.
- Formamidopyrimidine nucleoside triphosphate + H2O => 2,5-Diaminopyrimidine nucleoside triphosphate + Formate + H+ in the cytosol. Formamidopyrimidine Nucleoside Triphosphate 7, 8-8, 9-Dihydrolase (EC 3.5.4.16), encoded by U1U_RS10650.
- 2,5-Diaminopyrimidine nucleoside triphosphate => 2,5-Diamino-6-(5-triphosphoryl-3,4-trihydroxy-2-oxopentyl)- amino-4-oxopyrimidine in the cytosol. GTP 7, 8-8, 9-Dihydrolase (EC 3.5.4.16), encoded by U1U_RS10650.
- 7,8-dihydroneopterin 3-triphosphate(4-) + H2O => 2,5-Diamino-6-(5-triphosphoryl-3,4-trihydroxy-2-oxopentyl)- amino-4-oxopyrimidine in the cytosol. 2-Amino-4-Hydroxy-6- (Erythro-1, 2, 3-Trihydroxypropyl) Dihydropteridine Triphosphate 7, 8-8, 9-Dihydrolase (EC 3.5.4.16), encoded by U1U_RS10650.